gapfilled_cpd00149_c0 (C-CoMP-STC/GEM-mit1002): D-Alanine metabolism
Organism: an organism or community that the file does not name
3 reactions and 3 genes.
The model file names no subsystems; reactions are grouped by the subsystem or pathway that their identifiers have in BiGG, VMH, KEGG or MetaCyc, so a group may be only a fragment of its pathway.

- L-Alanine <-> D-Alanine in the cytosol. alanine racemase (EC 5.1.1.1), encoded by 527.
- 2-Oxoglutarate + D-Alanine <-> Pyruvate + D-Glutamate in the cytosol. D-Alanine:2-oxoglutarate aminotransferase (EC 2.6.1.21), encoded by 2211.
- ATP + 2 D-Alanine -> ADP + Phosphate + H+ + Ala-Ala in the cytosol. D-AlanineD-Alanine ligase (ADP-forming) (EC 6.3.2.4), encoded by 2920.

Genes: 2211, 527, 2920